One subsystem of gapfilled_cpd11416_c0 (C-CoMP-STC/GEM-mit1002), a genome-scale metabolic model of an organism or community that the file does not name: 3 reactions.
The model file names no subsystems; reactions are grouped by the subsystem or pathway that their identifiers have in BiGG, VMH, KEGG or MetaCyc, so a group may be only a fragment of its pathway.

1. GTP cyclohydrolase IV, EC 3.5.4.39
   H2O + GTP -> PPi + Formate + 2 H+ + (4R)-4-[(S)-(2-amino-4-oxo-3,4,7,8-tetrahydropteridin-6-yl)(hydroxy)methyl]-1,3,2-dioxaphospholan-2-olate 2-oxide  (cytosol)

2. 7,8-dihydroneopterin 2',3'-cyclic phosphate 2'-phosphodiesterase
   (4R)-4-[(S)-(2-amino-4-oxo-3,4,7,8-tetrahydropteridin-6-yl)(hydroxy)methyl]-1,3,2-dioxaphospholan-2-olate 2-oxide + H2O -> (1S,2R)-1-(2-amino-4-oxo-3,4,7,8-tetrahydropteridin-6-yl)-1,3-dihydroxypropan-2-yl phosphate + H+  (cytosol)

3. RXN-12358, EC 3.6.1.-
   H2O + (1S,2R)-1-(2-amino-4-oxo-3,4,7,8-tetrahydropteridin-6-yl)-1,3-dihydroxypropan-2-yl phosphate -> Phosphate + Dihydroneopterin  (cytosol)

Subsystem: 6-hydroxymethyl-dihydropterin diphosphate biosynthesis II (Methanocaldococcus)